Lipopolysaccharide Biosynthesis / Recycling in an organism or community that the file does not name
Subsystem of B_uniformis (behzadk/ParaGEM), a genome-scale metabolic model of an organism or community that the file does not name. It holds 45 reactions and 22 genes.
The model file names no subsystems; reactions are grouped by the subsystem or pathway that their identifiers have in BiGG, VMH, KEGG or MetaCyc, so a group may be only a fragment of its pathway.

- D-Arabinose 5-phosphate + H2O + Phosphoenolpyruvate → 3-Deoxy-D-manno-octulosonate 8-phosphate + Phosphate in the cytosol. 3-deoxy -D-manno-octulosonic -acid 8-phosphate synthase (EC 2.5.1.55), encoded by EDO54006_1.
- H2O + 3-Deoxy-D-manno-octulosonate 8-phosphate → 3-Deoxy-D-manno-2-octulosonate + Phosphate in the cytosol. 3-deoxy-manno-octulosonate-8-phosphatase (EC 3.1.3.45), encoded by EDO55132_1.
- CTP + 3-Deoxy-D-manno-2-octulosonate → CMP-3-deoxy-D-manno-octulosonate + Diphosphate in the cytosol. 3-deoxy-manno-octulosonate cytidylyltransferase (EC 2.7.7.38), encoded by EDO53454_1.
- CMP-3-deoxy-D-manno-octulosonate + 2,3,2'3'-Tetrakis(beta-hydroxymyristoyl)-D-glucosaminyl-1,6-beta-D-glucosamine 1,4'-bisphosphate → CMP + H+ + KDO-lipid IV(A) in the cytosol. 3-deoxy-D-manno-octulosonic acid transferase (EC 2.4.99.12), encoded by EDO55528_1.
- CMP-3-deoxy-D-manno-octulosonate + KDO-lipid IV(A) → CMP + H+ + KDO(2)-lipid IV(A) in the cytosol. 3-deoxy-D-manno-octulosonic acid transferase (EC 2.4.99.13), encoded by EDO55528_1.
- Dodecanoyl-ACP (n-C12:0ACP) + KDO(2)-lipid IV(A) → Acyl carrier protein + KDO(2)-lipid IV(A) with laurate in the cytosol. Endotoxin Synthesis (lauroyl transferase) (EC 2.3.1.241), no gene assigned.
- (R)-3-Hydroxytetradecanoyl-[acyl-carrier protein] + UDP-N-acetyl-D-glucosamine ⇌ Acyl carrier protein + UDP-3-O-(3-hydroxytetradecanoyl)-N-acetylglucosamine in the cytosol. UDP-N-acetylglucosamine acyltransferase (EC 2.3.1.129), encoded by EDO52683_1 or (EDO52683_1 and EDO55320_1).
- (R)-3-Hydroxytetradecanoyl-[acyl-carrier protein] + UDP-2-N-acetylglucose-2,3-diamine ⇌ Acyl carrier protein + H+ + UDP-3-N-(3-hydroxytetradecanoyl)-2-N-acetylglucosediamine in the cytosol. UDP-2-N-acetylglucose-2,3-diamine acyltransferase, encoded by EDO52683_1.
- H2O + UDP-3-N-(3-hydroxytetradecanoyl)-2-N-acetylglucosediamine → Acetate + UDP-3-N-(3-hydroxytetradecanoyl)-glucose-2,3-diamine in the cytosol. UDP-3-N-2-N-acetylglucosediamine deacetylase, no gene assigned.
- (R)-3-Hydroxytetradecanoyl-[acyl-carrier protein] + UDP-3-N-(3-hydroxytetradecanoyl)-glucose-2,3-diamine → Acyl carrier protein + H+ + UDP-2,3-bis(3-hydroxytetradecanoyl)glucosediamine in the cytosol. UDP-3-N-(3-hydroxymyristoyl)glucosediamine 2-N-acyltransferase, encoded by EDO52681_1.
- 2,3-Bis(3-hydroxytetradecanoyl)-beta-D-glucosediamine 1-phosphate + UDP-2,3-bis(3-hydroxytetradecanoyl)glucosediamine → H+ + UDP + Lipid A Disaccharide (glucosediaminyl) in the cytosol. Lipid A disaccaride synthase (glucosediaminyl), encoded by EDO52865_1.
- ATP + Lipid A Disaccharide (glucosediaminyl) → ADP + H+ + 2,3,2'3'-Tetrakis(beta-hydroxymyristoyl)-D-glucosaminyl-1,6-beta-D-glucosediaminyl 1,4'-bisphosphate in the cytosol. Tetraacyldisaccharide 4'kinase (glucosediaminyl), encoded by EDO53860_1.
- CMP-3-deoxy-D-manno-octulosonate + 2,3,2'3'-Tetrakis(beta-hydroxymyristoyl)-D-glucosaminyl-1,6-beta-D-glucosediaminyl 1,4'-bisphosphate → CMP + H+ + KDO-lipid IV(A) (glucosediaminyl) in the cytosol. 3-deoxy-D-manno-octulosonic acid transferase (glucosediaminyl), encoded by EDO55528_1.
- CMP-3-deoxy-D-manno-octulosonate + KDO-lipid IV(A) (glucosediaminyl) → CMP + H+ + KDO(2)-lipid IV(A) (glucosediaminyl) in the cytosol. 3-deoxy-D-manno-octulosonic acid transferase (glucosediaminyl), encoded by EDO55528_1.
- Dodecanoyl-ACP (n-C12:0ACP) + KDO(2)-lipid IV(A) (glucosediaminyl) → Acyl carrier protein + KDO(2)-lipid IV(A) with laurate (glucosediaminyl) in the cytosol. Endotoxin Synthesis (lauroyl transferase) (glucosediaminyl), no gene assigned.
- Myristoyl-ACP (n-C14:0ACP) + KDO(2)-lipid IV(A) with laurate (glucosediaminyl) → Acyl carrier protein + KDO(2)-lipid (A) (glucosediaminyl) in the cytosol. Endotoxin Synthesis (myristoyl transferase) (glucosediaminyl), no gene assigned.
- ADP-L-glycero-D-manno-heptose + KDO(2)-lipid (A) (glucosediaminyl) → ADP + H+ + Heptosyl-kdo2-lipidA (glucosediaminyl) in the cytosol. Heptosyltransferase I (LPS core synthesis) (glucosediaminyl), no gene assigned.
- ADP-L-glycero-D-manno-heptose + Heptosyl-kdo2-lipidA (glucosediaminyl) → ADP + H+ + Heptosyl-heptosyl-kdo2-lipidA (glucosediaminyl) in the cytosol. Heptosyltransferase II (LPS core synthesis) (glucosediaminyl), no gene assigned.
- UDPglucose + Heptosyl-heptosyl-kdo2-lipidA (glucosediaminyl) → H+ + UDP + Glucosyl-heptosyl-heptosyl-kdo2-lipidA (glucosediamine) in the cytosol. Glucosyltransferase (LPS core synthesis) (glucosediamine) (glucosyl-(1->4Hep1)-heptosyl-(1->3)-heptosyl-(1->5)-kdo2-lipidA), no gene assigned.
- ADP-L-glycero-D-manno-heptose + Glucosyl-heptosyl-heptosyl-kdo2-lipidA (glucosediamine) → ADP + H+ + Heptosyl-glucosyl-heptosyl-heptosyl-kdo2-lipidA (glucosediamine) in the cytosol. Heptosyltransferase (LPS core synthesis) (glucosediamine) (heptosyl-(1->3Hep2)-glucosyl-(1->4Hep1)-heptosyl-(1->3)-heptosyl-(1->5)-kdo2-lipidA), no gene assigned.
- ATP [cytosol] + H2O [cytosol] + Heptosyl-glucosyl-heptosyl-heptosyl-kdo2-lipidA (glucosediamine) [cytosol] → ADP [cytosol] + H+ [cytosol] + Phosphate [cytosol] + Heptosyl-glucosyl-heptosyl-heptosyl-kdo2-lipidA (glucosediamine) [periplasm]. Geobacter metallireucens modelified lipid A transport via ABC system (periplasm), encoded by EDO55282_1.
- Undecaprenyl phosphate-4-amino-4-deoxy-L-arabinose + Heptosyl-glucosyl-heptosyl-heptosyl-kdo2-lipidA (glucosediamine) → Undecaprenyl phosphate + 4-Amino-4-deoxy-L-arabinose modified core oligosaccharide lipid A (G. metallireducens, variant 2) in the periplasm. 4-amino-4-deoxy-L-arabinotransferase (LPS lipid A modification, periplasmic face of membrane)), no gene assigned.
- ATP [cytosol] + H2O [cytosol] + 4-Amino-4-deoxy-L-arabinose modified core oligosaccharide lipid A (G. metallireducens, variant 2) [periplasm] → ADP [cytosol] + H+ [cytosol] + Phosphate [cytosol] + 4-Amino-4-deoxy-L-arabinose modified core oligosaccharide lipid A (G. metallireducens, variant 2) [extracellular space]. G. metallireducens core lipid A transport via ABC system (periplasm to extracellular), no gene assigned.
- Undecaprenyl phosphate [periplasm] → Undecaprenyl phosphate [cytosol]. Undecaprenyl phosphate transport (cytoplasm to periplasm), no gene assigned.
- H2O + UDP-2,3-bis(3-hydroxytetradecanoyl)glucosediamine → 2 H+ + UMP + 2,3-Bis(3-hydroxytetradecanoyl)-beta-D-glucosediamine 1-phosphate in the cytosol. UDP-N-2,N-3-di-(3-hydroxyacyl)glucosediamine pyrophosphatase, encoded by EDO56068_1.
- H2O + UDP-3-O-(3-hydroxytetradecanoyl)-N-acetylglucosamine → Acetate + UDP-3-O-(3-hydroxytetradecanoyl)-D-glucosamine in the cytosol. UDP-3-O-acetylglucosamine deacetylase (EC 3.5.1.108), encoded by EDO52682_1.
- (R)-3-Hydroxytetradecanoyl-[acyl-carrier protein] + UDP-3-O-(3-hydroxytetradecanoyl)-D-glucosamine → Acyl carrier protein + H+ + UDP-2,3-bis(3-hydroxytetradecanoyl)glucosamine in the cytosol. UDP-3-O-(3-hydroxymyristoyl)glucosamine acyltransferase (EC 2.3.1.191), encoded by EDO52681_1.
- 2,3-Bis(3-hydroxytetradecanoyl)-beta-D-glucosaminyl 1-phosphate + UDP-2,3-bis(3-hydroxytetradecanoyl)glucosamine → H+ + Lipid A Disaccharide + UDP in the cytosol. Lipid A disaccaride synthase (EC 2.4.1.182), encoded by EDO52865_1.
- ATP + Lipid A Disaccharide → ADP + H+ + 2,3,2'3'-Tetrakis(beta-hydroxymyristoyl)-D-glucosaminyl-1,6-beta-D-glucosamine 1,4'-bisphosphate in the cytosol. Tetraacyldisaccharide 4'kinase (EC 2.7.1.130), encoded by EDO53860_1.
- H2O + UDP-2,3-bis(3-hydroxytetradecanoyl)glucosamine → 2 H+ + 2,3-Bis(3-hydroxytetradecanoyl)-beta-D-glucosaminyl 1-phosphate + UMP in the cytosol. UDP-sugar hydrolase (EC 3.6.1.54), encoded by EDO56068_1.
- KDO(2)-lipid IV(A) with laurate + Myristoyl-ACP (n-C14:0ACP) → Acyl carrier protein + KDO(2)-lipid (A) in the cytosol. Endotoxin Synthesis (myristoyl transferase) (EC 2.3.1.243), no gene assigned.
- ATP [cytosol] + H2O [cytosol] + KDO(2)-lipid (A) [cytosol] → ADP [cytosol] + H+ [cytosol] + Phosphate [cytosol] + KDO(2)-lipid (A) [periplasm]. Lipid A transport via ABC system (periplasm), encoded by EDO52754_1 or EDO55282_1.
- KDO(2)-lipid (A) + Phosphatidylethanolamine (dihexadec-9enoyl, n-C16:1) → 1,2-Diacyl-sn-glycerol (dihexadec-9-enoyl, n-C16:1) + Phosphoethanolamine KDO(2)-lipid (A) in the periplasm. Phosphoethanolamine transferase (c-C16:1), encoded by EDO55639_1.
- Phosphoethanolamine KDO(2)-lipid (A) [periplasm] → Phosphoethanolamine KDO(2)-lipid (A) [extracellular space]. Phosphoethanolamine lipid A transport via vector (periplasm to extracellular), no gene assigned.
- KDO(2)-lipid (A) + Phosphatidylethanolamine (dioctadec-11-enoyl, n-C18:1) → 1,2-Diacyl-sn-glycerol (dioctadec-11-enoyl, n-C18:1) + Phosphoethanolamine KDO(2)-lipid (A) in the periplasm. Phosphoethanolamine transferase (c-C16:1), encoded by EDO55639_1.
- Sedoheptulose 7-phosphate → D-Glycero-D-manno-heptose 7-phosphate in the cytosol. Sedoheptulose 7-phosphate isomerase (EC 5.3.1.28), encoded by EDO55302_1.
- ATP + D-Glycero-D-manno-heptose 7-phosphate → ADP + D-Glycero-D-manno-heptose 1,7-bisphosphate + H+ in the cytosol. D-glycero-D-manno-heptose 7-phosphate kinase, encoded by EDO53679_1 or EDO55305_1.
- D-Glycero-D-manno-heptose 1,7-bisphosphate + H2O → D-Glycero-D-manno-heptose 1-phosphate + Phosphate in the cytosol. D-glycero-D-manno-heptose 1,7-bisphosphate phosphatase, encoded by EDO55303_1.
- ATP + D-Glycero-D-manno-heptose 1-phosphate + H+ → ADP-D-glycero-D-manno-heptose + Diphosphate in the cytosol. D-glycero-D-manno-hepose 1-phosphate adenyltransferase (EC 2.7.7.70), encoded by EDO53679_1 or EDO55305_1.
- ADP-D-glycero-D-manno-heptose → ADP-L-glycero-D-manno-heptose in the cytosol. ADP-D-glycero-D-manno-heptose epimerase (EC 5.1.3.20), encoded by EDO52542_1.
- Nicotinamide adenine dinucleotide + UDP-N-acetyl-D-glucosamine ⇌ H+ + Nicotinamide adenine dinucleotide - reduced + UDP-2-acetamido-2-deoxy-alpha-D-ribo-hexopyranos-3-ulose in the cytosol. UDP-N-acetylglucosamine 3-dehydrogenase, NAD-dependent, encoded by EDO52058_1.
- L-Glutamate + UDP-2-acetamido-2-deoxy-alpha-D-ribo-hexopyranos-3-ulose ⇌ 2-Oxoglutarate + UDP-2-N-acetylglucose-2,3-diamine in the cytosol. UDP-2-acetamido-2-deoxy-alpha-D-ribo-hexopyranos-3-ulose 3-aminotransferase, encoded by EDO51765_1.
- L-Glutamate + UDP-4-keto-pyranose ⇌ 2-Oxoglutarate + Uridine 5''-diphospho-{beta}-4-deoxy-4-amino-L-arabinose in the cytosol. UDP-4''-ketopentose:UDP-4-amino-4-deoxy-L-arabinose aminotransferase (EC 2.6.1.87), encoded by EDO53707_1.
- Nicotinamide adenine dinucleotide + UDP-D-glucuronate → CO2 + Nicotinamide adenine dinucleotide - reduced + UDP-4-keto-pyranose in the cytosol. UDP-glucuronate C-4'' decarboxylase (EC 1.1.1.305), no gene assigned.
- Undecaprenyl phosphate-4-amino-4-deoxy-L-arabinose [cytosol] → Undecaprenyl phosphate-4-amino-4-deoxy-L-arabinose [periplasm]. Transport (cytoplasm to periplasm), no gene assigned.

Genes: EDO52542_1, EDO55282_1, EDO53679_1, EDO55305_1, EDO55303_1, EDO53454_1, EDO55132_1, EDO54006_1, EDO52754_1, EDO52865_1, EDO55528_1, EDO55639_1, EDO55302_1, EDO53860_1, EDO52681_1, EDO52058_1, EDO51765_1, EDO52683_1, EDO55320_1, EDO53707_1, EDO52682_1, EDO56068_1